AGORA2 Escherichia coli KTE14: Aminosugar metabolism
Organism: Escherichia coli KTE14
17 reactions and 33 genes.

1. N-Acetylneuraminate lyase (ACNML), EC 4.1.3.3
   N-acetylneuraminate -> N-acetyl-D-mannosamine + Pyruvate  (cytosol)
   Genes: (WP_000224714.1 or WCS_RS14525 or WCS_RS15945 or WP_001149832.1) or (WP_001149832.1 or WCS_RS15945 or WCS_RS14525 or WP_000224714.1)

2. N-Acetyl-D-Mannosamine Kinase (AMANK), EC 2.7.1.60
   N-acetyl-D-mannosamine + ATP -> N-acetyl-D-mannosamine 6-phosphate(2-) + ADP + H+  (cytosol)
   Genes: WCS_RS14540 or WP_000629094.1 or WCS_RS15950 or WP_000209011.1

3. N-acetylmannosamine 6-phosphate epimerase (AMANAPEr), EC 5.1.3.9
   N-acetyl-D-mannosamine 6-phosphate(2-) <-> N-acetyl-D-glucosamine 6-phosphate(2-)  (cytosol)
   Genes: WCS_RS14535

4. Phosphoacetylglucosamine Mutase (ACGAMPM), EC 5.4.2.3
   N-acetyl-D-glucosamine 6-phosphate(2-) <-> N-Acetyl-D-glucosamine 1-phosphate  (cytosol)
   Genes: WCS_RS08730 or WP_000090611.1 or WP_000816480.1

5. UDP-N-Acetylglucosamine Diphosphorylase (UAGDP), EC 2.7.7.23
   N-Acetyl-D-glucosamine 1-phosphate + H+ + UTP -> Diphosphate + UDP-N-acetyl-alpha-D-glucosamine(2-)  (cytosol)
   Genes: 1169333.3.4354_5_4.peg

6. UDP-N-acetylglucosamine 2-epimerase (UAG2E), EC 5.1.3.14
   UDP-N-acetyl-alpha-D-glucosamine(2-) <-> UDP-N-acetyl-D-mannosamine  (cytosol)
   Genes: WCS_RS11780 or WP_000866670.1

7. UDP-N-acetyl-D-mannosamine oxidoreductase (UACMAMO), EC 1.1.1.336
   H2O + 2 NAD+ + UDP-N-acetyl-D-mannosamine -> 3 H+ + 2 NADH + UDP-N-acetyl-D-mannosaminouronate  (cytosol)
   Genes: WCS_RS11775 or WP_000006621.1

8. UDP-N-acetyl-D-glucosamine 2-epimerase (Hydrolysis) (UAG2EMA), EC 3.2.1.183, 5.1.3.14, 5.1.3.7
   H2O + UDP-N-acetyl-alpha-D-glucosamine(2-) <-> N-acetyl-D-mannosamine + H+ + UDP  (cytosol)
   Genes: WCS_RS11780 or WP_000866670.1

9. UDP-N-Acetylglucosamine 4-Epimerase (UAG4E), EC 5.1.3.7
   UDP-N-acetyl-alpha-D-glucosamine(2-) <-> UDP-N-acetyl-D-galactosamine(2-)  (cytosol)
   Genes: WCS_RS05250 or (WP_001265438.1 or WCS_RS05250)

10. UDP-N-acetylglucosamine acyltransferase (UAGAAT), EC 2.3.1.129
   (R)-3-Hydroxytetradecanoyl-[acyl-carrier protein] + UDP-N-acetyl-alpha-D-glucosamine(2-) <-> acyl carrier protein + UDP-3-O-(3-hydroxytetradecanoyl)-N-acetylglucosamine  (cytosol)
   Genes: WP_000565966.1 or WCS_RS07780

11. UDP-N-acetylglucosamine 1-carboxyvinyltransferase (EC 2.5.1.7) (UAGCVT_r)
   Phosphoenolpyruvate + UDP-N-acetyl-alpha-D-glucosamine(2-) <-> phosphate + UDP-N-acetyl-3-O-(1-carboxyvinyl)-D-glucosamine  (cytosol)
   Genes: WP_000357259.1 or WCS_RS14700

12. N-Acetylglucosamine-6-Phosphate Deacetylase (AGDC), EC 3.5.1.25
   N-acetyl-D-glucosamine 6-phosphate(2-) + H2O -> Acetate + D-Glucosamine 6-phosphate  (cytosol)
   Genes: WCS_RS05655 or WP_001326623.1 or WP_016232527.1

13. Glucosamine-6-Phosphate Deaminase (G6PDA), EC 3.5.99.6
   D-Glucosamine 6-phosphate + H2O -> D-Fructose 6-phosphate + Ammonium  (cytosol)
   Genes: WCS_RS05650 or WP_001237072.1 or WP_000766900.1

14. Glutamine-Fructose-6-Phosphate Transaminase (GF6PTA), EC 2.6.1.16
   D-Fructose 6-phosphate + L-glutamine -> D-Glucosamine 6-phosphate + L-glutamate  (cytosol)
   Genes: 1169333.3.4353.peg

15. Hexosaminidase (AHEXASE3), EC 3.2.1.52
   N,N-diacetylchitobiose + H2O <-> 2 N-acetyl-D-glucosamine  (cytosol)
   Genes: WP_000529320.1

16. UDPglucosamine 4-epimerase (G4E)
   UDP-glucosamine <-> UDP-galactosamine  (cytosol)
   Genes: WCS_RS05250 or WP_001265438.1

17. Hexokinase (D-Glucosamine:ATP) (HEX10), EC 2.7.1.1, 2.7.1.8
   ATP + D-Glucosamine -> ADP + D-Glucosamine 6-phosphate + H+  (cytosol)
   Genes: WP_001208118.1 or WCS_RS20030